Path2Models BMID000000142420: Glyoxylate and dicarboxylate metabolism
Organism: Synechococcus sp. PCC 7502
16 reactions and 18 genes.
The model assigns no subsystems; reactions are grouped by the KEGG pathway of their KEGG reaction, so a group may be only a fragment of its pathway. Arrows are two-way because the pipeline did not curate directions.

- H2O + cis-aconitate(3-) <=> isocitrate(3-) in the intracellular. isocitrate hydro-lyase (cis-aconitate-forming) (EC 4.2.1.3), encoded by Syn7502_02014.
- H2O + cis-aconitate(3-) <=> citrate in the intracellular. citrate hydro-lyase (cis-aconitate-forming) (EC 4.2.1.3, 4.2.1.4), encoded by Syn7502_02014.
- H2O + acetyl-CoA(4-) + oxaloacetate <=> H(+) + CoA + citrate in the intracellular. acetyl-CoA:oxaloacetate C-acetyltransferase (thioester-hydrolysing) (EC 2.3.3.1, 2.3.3.3, 4.1.3.7), encoded by Syn7502_03040.
- H(+) + L-glutamine zwitterion + ADP + phosphate <=> NH4(+) + ATP + L-glutamate in the intracellular. L-Glutamate:ammonia ligase (ADP-forming) (EC 6.3.1.2), encoded by Syn7502_01954 or Syn7502_02094 or Syn7502_02187 or Syn7502_02925.
- glycine + (6S)-5,6,7,8-tetrahydrofolate + NAD(+) <=> NADH(2-) + CO(2) + NH4(+) + (6R)-5,10-methylenetetrahydrofolate in the intracellular. glycine synthase (EC 1.4.4.2, 1.8.1.4, 2.1.2.10), encoded by Syn7502_03440 or Syn7502_03468.
- (6R)-5,10-methylenetetrahydrofolate + H2O + glycine <=> L-serine + (6S)-5,6,7,8-tetrahydrofolate in the intracellular. 5,10-Methylenetetrahydrofolate:glycine hydroxymethyltransferase (EC 2.1.2.1), encoded by Syn7502_01138 or Syn7502_03468.
- L-serine + glyoxylate <=> glycine + 3-hydroxypyruvate in the intracellular. L-Serine:glyoxylate aminotransferase (EC 2.6.1.45), encoded by Syn7502_01138.
- H2O + 10-formyltetrahydrofolate(2-) <=> H(+) + formate + (6S)-5,6,7,8-tetrahydrofolate in the intracellular. 10-Formyltetrahydrofolate amidohydrolase (EC 3.5.1.10), encoded by Syn7502_03376.
- H(+) + NADH(2-) + oxaloacetate <=> NAD(+) + (S)-malate in the intracellular. (S)-malate:NAD+ oxidoreductase (EC 1.1.1.299, 1.1.1.37, 1.1.1.38), encoded by Syn7502_00257.
- H(+) + NADH(2-) + glyoxylate <=> glycolate + NAD(+) in the intracellular. Glycolate:NAD+ oxidoreductase (EC 1.1.1.26, 1.1.1.29, 1.1.1.79), encoded by Syn7502_01071 or Syn7502_03489.
- hydrogen peroxide + glyoxylate <=> glycolate + dioxygen in the intracellular. Glycolate:oxygen 2-oxidoreductase (EC 1.1.3.-, 1.1.3.15), encoded by Syn7502_01071 or Syn7502_03489.
- H(+) + NADPH + glyoxylate <=> glycolate + NADP(+) in the intracellular. glycolate:NADP+ oxidoreductase (EC 1.1.1.26, 1.1.1.79), encoded by Syn7502_01071 or Syn7502_03489.
- AH2 + glyoxylate <=> glycolate + an oxidized electron acceptor in the intracellular. glycolate:acceptor 2-oxidoreductase (EC 1.1.99.14), encoded by Syn7502_01071 or Syn7502_03489.
- 2 H(+) + 3-phospho-D-glycerate + 2-phosphonatoglycolate(3-) <=> D-ribulose 1,5-bisphosphate(4-) + dioxygen in the intracellular. D-Ribulose 1,5-bisphosphate oxygenase (EC 4.1.1.-, 4.1.1.39), encoded by Syn7502_01667 or Syn7502_01669 or Syn7502_01864.
- H(+) + 3-phospho-D-glycerate + ADP <=> D-glycerate + ATP in the intracellular. ATP:(R)-glycerate 3-phosphotransferase (EC 2.7.1.31), encoded by Syn7502_03511.
- pyruvate + glyoxylate <=> 4-hydroxy-2-oxoglutarate(2-) in the intracellular. 4-hydroxy-2-oxoglutarate glyoxylate-lyase (pyruvate-forming) (EC 4.1.1.3, 4.1.2.14, 4.1.3.16), encoded by Syn7502_00477.